ecModel_batch (SysBioChalmers/EnzymeConstrained_humanModels): Exchange/demand reactions (part 2 of 2)
Organism: Homo sapiens
1478 reactions and 11 genes.

Boundary reactions, lysosome, leaves the system: cholesterol-ester pool.

Boundary reactions, lysosome, closed by default: L-asparagine; Protein-Linked Serine Or Threonine Residue (O-Glycosylation Site); L-serine; GD3.

Boundary reactions, cytosol, closed by default: alpha-tocotrienol; spermine; gamma-tocopherol; citrulline; taurine; 5(S)-HPETE; cystine; anthranilate; folate; nicotinamide; pantothenate; ascorbate; K+; PE-LD pool; ADP-ribose-2-phosphate; AKG; formate; 1D-myo-inositol-1,3,4,5-tetrakisphosphate; 1D-myo-inositol-1,3,4-trisphosphate; D-myo-inositol-1,4,5-trisphosphate; 1D-myo-inositol-1,4-bisphosphate; PC-LD pool; N-acetylmethionine; fatty acid-retinol pool; Chenodeoxycholate; lithocholate; ursodeoxycholate; tauroursodeoxycholate; glycoursodeoxycholate; sulfotaurolithocholate; sulfochenodeoxycholate; Tyr-194 Of Apo-Glycogenin Protein (Primer For Glycogen Synthesis); alpha-tocopherol; biotin; (4Z,7Z,10Z,13Z,16Z,19Z)-docosahexaenoyl-CoA; choline; cholate; CoA; DHA; glycochenodeoxycholate; 13-Docosenoyl Coenzyme A; FAD; glycocholate; glycogenin G4G7; palmitate; linoleate; linoleoyl-CoA; linolenoyl-CoA; gamma-linolenoyl-CoA; NAD+; NADP+; oleoyl-CoA; palmitoyl-CoA; pyridoxamine; pyridoxal; pyridoxine; Fatty Acid Retinol; retinol; stearoyl-CoA; taurocholate; taurochenodeoxycholate; taurodeoxycholate; THF; thiamin-PP; thiamin-PPP; EPA; (5Z,8Z,11Z,14Z,17Z)-eicosapentaenoyl-CoA; vitamin D3; 3alpha,7alpha-dihydroxy-5beta-cholestanate; 3alpha,7alpha,12alpha-trihydroxy-5beta-cholestanate; 5beta-cholestane-3alpha,7alpha,26-triol; 7alpha-hydroxycholest-4-en-3-one; 7alpha,12alpha-dihydroxycholest-4-en-3-one; 7-Ketolithocholate; 3alpha,12alpha-dihydroxy-5beta-cholanate; 5beta-cholestane-3alpha,7alpha,12alpha,24s,25-pentol; 3,4-dihydroxyphenylacetaldehyde; nitrite; creatine-phosphate; Na+; 12-Dehydrocholic acid; 12-Oxodeoxycholic acid; 12oxo-3alpha,7alpha-Dihydroxy-5beta-cholan-24-oic acid; 3-Dehydrochenodeoxychollyc acid; 7oxo-3alpha-hydroxy-5beta-cholan-24-oic acid; 3-Dehydrocholic acid; 3oxo-7alpha,12alpha-Dihydroxy-5beta-cholan-24-oic acid; 3-dehydro-Deoxycholate; 3-dehydro-Lithocholate; 7-Dehydrochenodeoxycholic acid; 7oxo-3alpha-hydroxy-5beta-cholan-24-oic acid; 7-Dehydrocholic acid; 7-Oxodeoxycholic acid; 7oxo-3alpha,12alpha-Dihydroxy-5beta-cholan-24-oic acid; Cholic acid-24glucuronide, CA-24G; Cholic acid 3-sulfate; Chenodeoxycholic acid-24glucuronide, CDCA-24G; Chenodeoxycholic acid-3glucuronide, CDCA-3G; Coprostanol; Deoxycholic acid-24glucuronide, CDA-24G; Deoxycholic acid-3glucuronide, CDA-3G; Deoxycholic acid 3-sulfate; Glycocholic acid 3-sulfate; Glycochenodeoxycholic acid 3-sulfate; Glycodeoxycholic acid 3-sulfate; Glycoursodeoxycholic acid 3-sulfate; Hyocholic acid-24glucuronide, HCA-24G; Hyocholic acid-6glucuronide, HCA-6G; Hyodeoxycholic acid-24glucuronide, HDCA-24G; Hyodeoxycholic acid-6glucuronide, HDCA-6G; Hyocholic acid; gamma-Muricholate; Isochenodeoxycholic acid; 3beta,7alpha-Dihydroxy-5beta-cholanic acid; Isochenodeoxycholic acid; 3beta,7alpha,12alpha-Trihydroxy-5beta-cholanic acid; Lithocholic acid-24glucuronide, CDCA-24G; Lithocholic acid-3glucuronide, CDCA-3G; Lithocholic acid 3-sulfate; Taurocholic acid 3-sulfate; Taurochenodeoxycholic acid 3-sulfate; Taurodeoxycholic acid 3-sulfate; Taurohyocholic acid; N-(3alpha,6alpha,7alpha-Trihydroxy-5beta-cholan-24-oyl)taurine; Tauroursodeoxycholic acid 3-sulfate; Ursocholic acid; 3alpha,7beta,12alpha-Trihydroxy-5beta-cholan-24-oic acid; 3alpha,7beta,12alpha-Trihydroxy-5beta-cholanic acid; 7beta-Hydroxyisocholic acid; 7-Epicholic acid; Ursodeoxycholic acid 3-sulfate; histidine; isoleucine; leucine; lysine; methionine; phenylalanine; threonine; tryptophan; valine; alanine; arginine; asparagine; aspartate; cysteine; glutamine; glutamate; proline; serine; tyrosine; glycine; 5-S-glutathionyl-L-dopa; 4-S-Glutathionyl-5,6-Dihydroxyindoline; 5-S-glutathionyl-dopamine; dopaminochrome; 4-aminobutyrate; dopamine; serotonin; adrenaline; acetylcholine; histamine; 4-hydroxy-2-quinolinecarboxylic acid; noradrenaline; tyramine; kynurenine.

Boundary reactions, mitochondria, closed by default: dATP; dCTP; dGTP; dTTP; trans-4-hydroxy-L-proline; cob(II)alamin; cob(I)alamin; biotin.

Boundary reactions, nucleus, closed by default: dATP; dCTP; dGTP; dTTP; ITP; biotin.

Boundary reactions, endoplasmic reticulum, closed by default: dem2emgacpail; dgpi; ethanolamine-phosphate; gpi; m3gacpail; mem2emgacpail; glycophosphatidylinositol-(GPI)-anchored-protein-precursor; PE-LD pool; palmitoyl-CoA; L-serine.

Boundary reactions, Golgi apparatus, closed by default: T-antigen; GD3.

Boundary reactions, peroxisome, closed by default: Na+.

Boundary reactions, extracellular, enters the system: benzo[a]pyrene; naphthalene; trichloroethene; bromobenzene; 7,12-dimethylbenz[a]anthracene; 4-(n-nitrosomethylamino)-1-(3-pyridyl)-1-butanone; 1-nitronaphthalene; 1,1-dichloroethylene; 1,2-dibromoethane; chylomicron; propanoate; butyrate; valeric acid; hexanoic acid; heptylic acid; octanoic acid; nonanoic acid; decanoic acid; undecylic acid; NEFA blood pool in; glucose; linoleate; linolenate; histidine; isoleucine; leucine; lysine; methionine; phenylalanine; threonine; tryptophan; valine; H2O; O2; VLDL; chylomicron remnant; VLDL remnant; LDL remnant; CO2; alanine; asparagine; glutamine; tyrosine; cysteine; arginine; glycine; proline; serine; aspartate; glutamate; Pi; NH3; sulfate; urate; Fe2+; Na+; HCO3-; H+; zinc; K+; Ca2+; choline; ethanolamine; glycerol; acetate; ornithine; 4-aminobutyrate; dopamine; noradrenaline; 5-hydroxy-L-tryptophan; adrenaline; Fe3+; D-aspartate; D-alanine; ethanol; 5-formyl-THF; PNP; 1-methylnicotinamide; thiamin-P; thiamin-PPP; heme; biotin; biocytin; heparan sulfate proteoglycan; keratan sulfate I; keratan sulfate I, degradation product 1; keratan sulfate II (core 2-linked); keratan sulfate II (core 4-linked); chondroitin sulfate A (GalNAc4S-GlcA) proteoglycan; chondroitin sulfate B - dermatan sulfate (IdoA2S-GalNAc4S) proteoglycan; chondroitin sulfate C (GalNAc6S-GlcA) proteoglycan; chondroitin sulfate D (GlcNAc6S-GlcA2S) proteoglycan; chondroitin sulfate E (GalNAc4,6diS-GlcA) proteoglycan; hyaluronate; hyaluronan biosynthesis, precursor 1; de-Fuc form of PA6; PA6; n2m2nmasn; estradiol-17beta 3-glucuronide; acetoacetate; pyruvate; (R)-3-hydroxybutanoate; L-lactate; D-lactate; mannose; fructose; galactose; ADP-ribose; riboflavin; pantothenate; folate; chloride; alpha-tocopherol; alpha-tocotrienol; gamma-tocopherol; gamma-tocotrienol; ITP; dITP; ascorbate; thiamin; hydrogen-cyanide; homoserine; oxalate; chitin-component; lipoic acid; glucosamine; selenate; 2-acetyl-1-alkyl-sn-glycero-3-phosphocholine; citrulline; D-xylose; glycophosphatidylinositol-(GPI)-anchored-protein-precursor; 10-formyl-THF; 10-formyl-THF-glu(5); 10-formyl-THF-glu(6); 10-formyl-THF-glu(7); 2-hydroxybutyrate; 3,4-dihydroxyphenylethyleneglycol; L-dopa; cGMP; 5alpha-dihydrotestosterone-glucuronide; pentaglutamyl-folate(DHF); 5-methyl-THF; pentaglutamyl-folate(THF); hexaglutamyl-folate(DHF); hexaglutamyl-folate(THF); heptaglutamyl-folate(DHF); heptaglutamyl-folate(THF); acetone; acetylcholine; adenine.

Boundary reactions, extracellular, enters the system: adenosine; ADP; ADP-ribose-2-phosphate; etiocholan-3alpha-ol-17-one 3-glucuronide; 1-alkyl-2-lysoglycerol-3-phosphocholine; AKG; beta-alanine; AMP; androsterone-glucuronide; 20alpha-hydroxy-4-pregnen-3-one; aquacob(III)alamin; L-arabinose; bilirubin-bisglucuronoside; bilirubin-monoglucuronoside; cAMP; cys-gly; cholate; glycocholate; taurocholate; glycochenodeoxycholate; taurochenodeoxycholate; cholesterol; citrate; CMP; creatine; cytosine; L-carnitine; cytidine; deoxycytidine; deoxyadenosine; deoxyguanosine; dehydroascorbic acid; dihydrofolate; digalactosylceramidesulfate; deoxyinosine; deoxyuridine; aflatoxin B1-exo-8,9-epoxide; 16-glucuronide-estriol; estrone-glucuronide; estrone 3-sulfate; formate; 6-deoxy-L-galactose; (5-L-glutamyl)-L-amino acid; GDP; GMP; GQ1b; guanosine; GSSG; GSH; GTP; guanine; H2O2; hypoxanthine; IDP; IMP; inositol; inosine; cystine; leukotriene C4; LTD4; maltose; maltotriose; methanol; NAD+; NADP+; nicotinamide; O2-; hydroxide; progesterone; D-proline; prostaglandin E1; prostaglandin E2; prostaglandin F2alpha; pyridoxamine; retinoate; sphingosine-1-phosphate; serotonin; sucrose; taurine; THF; thymine; thymidine; thyroxine; trehalose; triiodothyronine; testosterone glucuronide; UDP; UMP; uracil; urea; uridine; UTP; vitamin D2; 16-hydroxyhexadecanoic acid; galactosylglycerol; maltodecaose; XTP; etiocholanolone; ADP-glucose; ADP-mannose; D-ribulose; hyodeoxycholate; 4-nitrophenyl-phosphate; 5-L-gamma-glutamyl; D-glucitol; coproporphyrin III; spermine; adrenic acid; eicosanoate; arachidonate; ATP; DPA; DHA; 1,2-diacylglycerol-LD-TAG pool; (4Z,7Z,10Z,13Z,16Z)-DPA; dihomo-gamma-linolenate; omega-3-arachidonic acid; elaidate; glycogenin G4G7; Glycogen, Structure 4 (Glycogenin-1,6-{2[1,4-Glc], [1,4-Glc]}); palmitate; palmitolate; cerotic acid; histamine; margaric acid; lignocerate; (6Z,9Z)-octadecadienoic acid; gamma-linolenate; 2-lysolecithin pool; 1-acylglycerol-3P-LD-TG1 pool; nervonic acid; stearate; oleate; PC-LD pool; PE-LD pool; PG-CL pool; Phytanate; PS-LD pool; pentadecylic acid; R Total; R Total 2 Position; R Total 3 Position; stearidonic acid; TAG-VLDL pool; (6Z,9Z,12Z,15Z,18Z,21Z)-THA; (9Z,12Z,15Z,18Z,21Z)-TPA; (6Z,9Z,12Z,15Z,18Z)-TPA; (9Z,12Z,15Z,18Z)-TTA; EPA; myristic acid.

Boundary reactions, extracellular, enters the system: cis-vaccenic acid; cholesterol-ester pool; cholest-5-ene-3beta,7alpha,24(S)-triol; cholest-5-ene-3beta,7alpha,27-triol; CTP; dGMP; dGTP; glycerone; DHAP; dTMP; dTTP; FAD; glucose-1-phosphate; gamma-glutamyl-beta-cyanoalanine; uroporphyrinogen I; coproporphyrinogen I; gamma-glutamyl-3-aminopropiononitrile; GM2; GM1; PRPP; UDP-glucose; CDP; dTDP; L-3-cyanoalanine; antichymotrypsin; antitrypsin; apoA1; haptoglobin; chitobiose; Chenodeoxycholate; tauroursodeoxycholate; glycoursodeoxycholate; sulfochenodeoxycholate; glutathionyl-leukotriene C4; S-glutathionyl-2-4-dinitrobenzene; S-glutathionyl-ethacrynic acid; lithocholate; ursodeoxycholate; sulfotaurolithocholate; reverse triiodthyronine; malonyl-CoA; eicosanoyl-CoA; CoA; 3-oxodocosanoyl-CoA; maltononaose; 2,3-cyclic-UMP; 3-UMP; ceramide pool; alloxan; hepoxilin A3; cis-erucic acid; behenic acid; trans-4-hydroxy-L-proline; 3alpha,12alpha-dihydroxy-5beta-cholanate; taurodeoxycholate; FMN; SAH; kynurenine; quinolinate; 3-hydroxy-L-kynurenine; O-acetylcarnitine; O-propanoylcarnitine; (6Z,9Z)-octadecadienoylcarnitine; octadecenoylcarnitine(5); stearoylcarnitine; L-palmitoylcarnitine; palmitoleoyl-carnitine; 12(S)-HPETE; SAM; O-Arachidonoyl Ethanolamine; 13(S)-HPODE; 5beta-cholestane-3alpha,7alpha,12alpha,24s,25-pentol; 15(S)-HETrE; C12:0-Ethanolamide, Didecanoyl Ethanolamide; Dihomo-Gamma-Linolenoyl Ethanolamide; Docosahexaenoyl Ethanolamide; Docosatetraenoyl Ethanolamide (22:4, Delta 7, 10, 13, 16); Heptadecanoyl Thanolamide (C17:0); Hexadecenoyl Ethanolamide, C16:1-Ethanolamide (Delta 9); homogentisate; Linoleoyl Ethanolamide; (R)-mevalonate; Oleoyl Ethanolamide; 2-Linoleoylglycerophosphocholine; 2-Oleoylglycerophosphocholine; 2-Stearoylglycerophosphocholine; 1-Arachidonoyl-Glycero-3-Phosphocholine; 1-Docosahexaenoylglycerophosphocholine; 1-Eicosadienoylglycerophosphocholine (Delta 11,14); 1-Eicosatrienoylglycerophosphocholine (Delta 11, 14, 17); 1-Heptadecanoylglycerophosphocholine; 1-Linoleoylglycerophosphocholine (Delta 9,12); 1-Myristoylglycerophosphocholine; 1-Pentadecanoylglycerophosphocholine, Sn1-Lpc (15:0); 1-Octadeca-Trienoylglycerophosphocholine, Sn1-Lpc (18:3, Delta 9, 12, 15); 1-Octadeca-Trienoylglycerophosphocholine, Sn1-Lpc (18:3, Delta 6, 9, 12); 1-Nonadecanoylglycerophosphocholine, Sn1-Lpc (19:0); 1-Eicosenoylglycerophosphocholine (Delta 11) ,Sn1-Lpc (20:1); 1-Dihomo-Linolenoylglycerophosphocholine (20:3, Delta 8, 11, 14), Lysopc A C20:3; 1-Eicosatetraenoylglycerophosphocholine (Delta 8, 11, 14, 17), Sn1-Lpc (20:4); 1-Eicosapentenoylglycerophosphocholine (Delta 5, 8, 11, 14, 17), Sn1-Lpc (20:5); 1-Docosatetraenoylglycerophosphocholine (Delta 7, 10, 13, 16), Sn1-Lpc (22:4); 1-Docosapentenoylglycerophosphocholine (Delta 7, 10, 13, 16, 19), Sn1-Lpc (22:5)-W3; 1-Docosapentenoylglycerophosphocholine (Delta 4, 7, 10, 13, 16), Sn1-Lpc (22:5)-W6; 1-Docosahexenoylglycerophosphocholine (Delta 4, 7, 10, 13, 16, 19), Sn1-Lpc (22:6); 1-Lignocericylglycerophosphocholine (24:0), Lysopc A C24; 1-Oleoylglycerophosphocholine (Delta 9); 1-Palmitoylglycerophosphocholine; 1-Palmitoleoylglycerophosphocholine (Delta 9); 1-Stearoylglycerophosphocholine; L-hydroxylysine; 1-Didecanoylglycerophosphoethanolamine (C12:0 Pe); 1-Tridecanoylglycerophosphoethanolamine (C13:0 Pe); 1-Myristoylglycerophosphoethanolamine (C14:0 Pe); 1-Pentadecanoylglycerophosphoethanolamine (C15:0 Pe); 1-Hexadecenoylglycerophosphoethanolamine (C16:1 Pe, Delta 9); 1-Heptadecanoylglycerophosphoethanolamine (C17:0 Pe); 1-Eicosatrienoylglycerophosphoethanolamine (Delta 11, 14, 17), Lpe (20:3); 1-Docosatetraenoyglycerophosphoethanolamine (22:4, Delta 7, 10, 13, 16); 1-Docosahexenoylglyceroethanolamine (Delta 4, 7, 10, 13, 16, 19), Lpe (22:6); 2-Linoleoylglycerophosphoethanolamine; 1-Arachidonoyl-Sn-Glycero-3-Phosphoethanolamine; 1-Dihomo-Linolenoylglycerophosphoethanolamine (20:3, Delta 8, 11, 14); 1-Linoleoylglycerophosphoethanolamine (Delta 9,12); Pentadecanoyl Thanolamide (C15:0); 1-Oleoylglycerophosphoethanolamine (Delta 9); 1-Palmitoylglycerophosphoethanolamine; 1-Stearoylglycerophosphoethanolamine; Palmitoylethanolamide; Sm (D18:0/24:1), Sphingomyelin; Sm (D18:1/14:0), Sphingomyelin; Sm (D18:1/15:0), Sphingomyelin; Sm (D18:1/16:0), Sphingomyelin; Sm (D18:1/16:1), Sphingomyelin; Sm (D18:1/17:0), Sphingomyelin; Sm (D18:1/18:0), Sphingomyelin; Sm (D18:1/18:1), Sphingomyelin; Sm (D18:1/20:0), Sphingomyelin; Sm (D18:1/20:1), Sphingomyelin; Sm (D18:1/21:0), Sphingomyelin; Sm (D18:1/22:0), Sphingomyelin; Sm (D18:1/22:1), Sphingomyelin; Sm (D18:1/23:0), Sphingomyelin; Sm (D18:0/24:0), Sphingomyelin; Sm (D18:0/25:0), Sphingomyelin; Stearoyl Ethanolamide; C14:0-Ethanolamide, Tetradecanoyl Ethanolamide; Tridecanoyl Thanolamide (C13:0); urocanate; 1-Vaccenoyl-Cholesterol, Cholesterol-Ester (18:1, Delta 11).

Boundary reactions, extracellular, enters the system: 1-Linoleoyl-Cholesterol, Cholesterol-Ester (18:2, Delta 9, 12); 1-Gamma-Linolenoyl-Cholesterol, Cholesterol-Ester (18:3, Delta 6, 9, 12); Cholesteryl Arachidonate, Cholesterol-Ester (20:4, Delta 5,8,11,14); 1-Timnodnoyl-Cholesterol, Cholesterol-Ester (20:5, Delta 5,8,11,14,17); Cholesteryl Docosahexanoate, Cholesterol-Ester (22:6, Delta 4,7,10,13,16,19); cis-gondoic acid; lauric acid; (9E)-tetradecenoic acid; hippurate; P-Cresol; SM pool; N-acetylgalactosamine; N-acetylneuraminate; phosphatidate-LD-TAG pool; 3alpha,7alpha-dihydroxy-5beta-cholestanate; 3alpha,7alpha,12alpha-trihydroxy-5beta-cholestanate; 5beta-cholestane-3alpha,7alpha,26-triol; 7alpha-hydroxycholest-4-en-3-one; 7alpha,12alpha-dihydroxycholest-4-en-3-one; 7-Ketolithocholate; 2-oxobutyrate; PPi; NH4+; putrescine; spermidine; phenylpyruvate; tyramine; 2-hydroxyphenylacetate; 4-androstene-3,17-dione; 16alpha-hydroxydehydroepiandrosterone; 5alpha-androstane-3,17-dione; 5alpha-androstane-3alpha,17beta-diol; 2-hydroxyestradiol-17beta; 2-methoxyestrone; 2-methoxyestradiol-17beta; 21-hydroxyallopregnanolone; 11-deoxycortisol; 11-deoxycorticosterone; pregnenolone; allopregnanolone; 17alpha-hydroxyprogesterone; 17alpha-hydroxypregnenolone; 5alpha-pregnane-3,20-dione; pregnenolone sulfate; 17alpha-hydroxypregnenolone sulfate; (18R)-HEPE; 5(S)-HEPE; 5,15-DiHETE; 15-deoxy-prostaglandin J2; 11-dehydro-thromboxane B2; N8-acetylspermidine; tryptamine; N-methylsalsolinol; N-methylhistamine; 1,3-diaminopropane; sphingosine; hexadecenoylcarnitine(9); 5-hydroxytryptophol; 5,10-methylene-THF; protoporphyrin; quinonoid dihydrobiopterin; selenomethionine; N1-acetylspermidine; calcitriol; cocaine; Dopamine-4-O-Glucuronide; Dopamine-3-O-Glucuronide; 5-S-glutathionyl-dopamine; GD3; glucosylceramide pool; GM3; GD2; GD1a; 12-Dehydrocholic acid; 12-Oxodeoxycholic acid; 12oxo-3alpha,7alpha-Dihydroxy-5beta-cholan-24-oic acid; 3-Dehydrochenodeoxychollyc acid; 7oxo-3alpha-hydroxy-5beta-cholan-24-oic acid; 3-Dehydrocholic acid; 3oxo-7alpha,12alpha-Dihydroxy-5beta-cholan-24-oic acid; 3-dehydro-Deoxycholate; 3-dehydro-Lithocholate; 7-Dehydrochenodeoxycholic acid; 7oxo-3alpha-hydroxy-5beta-cholan-24-oic acid; 7-Dehydrocholic acid; 7-Oxodeoxycholic acid; 7oxo-3alpha,12alpha-Dihydroxy-5beta-cholan-24-oic acid; Cholic acid-24glucuronide, CA-24G; Cholic acid 3-sulfate; Chenodeoxycholic acid-24glucuronide, CDCA-24G; Chenodeoxycholic acid-3glucuronide, CDCA-3G; Coprostanol; Deoxycholic acid-24glucuronide, CDA-24G; Deoxycholic acid-3glucuronide, CDA-3G; Deoxycholic acid 3-sulfate; Glycocholic acid 3-sulfate; Glycochenodeoxycholic acid 3-sulfate; Glycodeoxycholic acid 3-sulfate; Glycoursodeoxycholic acid 3-sulfate; Hyocholic acid-24glucuronide, HCA-24G; Hyocholic acid-6glucuronide, HCA-6G; Hyodeoxycholic acid-24glucuronide, HDCA-24G; Hyodeoxycholic acid-6glucuronide, HDCA-6G; Hyocholic acid; gamma-Muricholate; Isochenodeoxycholic acid; 3beta,7alpha-Dihydroxy-5beta-cholanic acid; Isochenodeoxycholic acid; 3beta,7alpha,12alpha-Trihydroxy-5beta-cholanic acid; Lithocholic acid-24glucuronide, CDCA-24G; Lithocholic acid-3glucuronide, CDCA-3G; Lithocholic acid 3-sulfate; Taurocholic acid 3-sulfate; Taurochenodeoxycholic acid 3-sulfate; Taurodeoxycholic acid 3-sulfate; Taurohyocholic acid; N-(3alpha,6alpha,7alpha-Trihydroxy-5beta-cholan-24-oyl)taurine; Tauroursodeoxycholic acid 3-sulfate; Ursocholic acid; 3alpha,7beta,12alpha-Trihydroxy-5beta-cholan-24-oic acid; 3alpha,7beta,12alpha-Trihydroxy-5beta-cholanic acid; 7beta-Hydroxyisocholic acid; 7-Epicholic acid; Ursodeoxycholic acid 3-sulfate; 1'-OH-midazolam; 2-hydroxy-atorvastatin-acid / ortho-hydroxy-atorvastatin acid; 2-hydroxy-atorvastatin-lactone / ortho-hydroxy-atorvastatin lactone; 3'-S-hydroxy-pravastatin; 3'-S-hydroxy-pravastatin-tetranor; 3-alpha-iso-pravastatin; 4-hydroxy-atorvastatin-acid / para-hydroxy-atorvastatin acid; 4-hydroxy-atorvastatin-lactone / para-hydroxy-atorvastatin lactone; 4-OH-midazolam; 3-keto-5,6,-dihydroxy-pravastatin; 5,6-epoxy-3-alpha-iso-pravastatin; 6-epipravastatin; 6'-exomethylene-lovastatin-acid form; 7-hydroxy-3-alpha-iso-pravastatin; acetaminophen/paracetamol; Acetaminophen glucuronide; acetaminophen-glutathione-conjugate; allopurinol; atorvastatin-acid; atorvastatin-lactone; S-carboxy ibuprofen; cerivastatin; cerivastatin-M1; cerivastatin-M23; cerivastatin-M24; cyclosporine; desacyl dehydro-pravastatin; fluvastatin; ibuprofen-R; 3'-hydroxy-iso-delta-4',5'-hydroxy acid form of lovastatin; Losartan; lovastatin lactone form; Midazolam; acetaminophen-mercapturate-conjugate/N-acetyl-cysteine-acetaminophen; pitavastatin; pravastatin; pravastatin glucuronide; rosuvastatin; simvastatin lactone form; simvastatin dihydroxy acid form; sulphate-conjugate-acetaminophen.

Boundary reactions, extracellular, enters the system: Tacrolimus; triol metabolite of pravastatin; TAG-chylomicron pool; 1,2-diacylglycerol-chylomicron pool; fatty acid-chylomicron pool; 1-acylglycerol-chylomicron pool; 1-acylglycerol-VLDL pool; (10Z)-heptadecenoic acid; (11Z,14Z)-eicosadienoic acid; (11Z,14Z,17Z)-eicosatrienoic acid; (13Z)-eicosenoic acid; (13Z)-octadecenoic acid; (13Z,16Z)-docosadienoic acid; (7Z)-octadecenoic acid; (7Z)-tetradecenoic acid; 10,13,16,19-docosatetraenoic acid; 10,13,16-docosatriynoic acid; 12,15,18,21-tetracosatetraenoic acid; 13,16,19-docosatrienoic acid; 7-palmitoleic acid; 8,11-eicosadienoic acid; 9-eicosenoic acid; 9-heptadecylenic acid; cis-cetoleic acid; henicosanoic acid; mead acid; nonadecylic acid; physeteric acid; tricosanoic acid; tridecylic acid; ximenic acid; bile-PC pool; carbonate; maltoheptaose; maltohexaose; maltopentaose; maltotetraose; guanidine; metformin; fatty acid-LD-PE pool.

Boundary reactions, lysosome, enters the system: cholesterol-ester pool.